Urea cycle in Cutibacterium acnes HL067PA1
Subsystem of AGORA2 Cutibacterium acnes HL067PA1, a genome-scale metabolic model of Cutibacterium acnes HL067PA1, version 2.01. It holds 9 reactions and 10 genes.

- Acetyl-CoA + L-glutamate -> N-acetyl-L-glutamate(2-) + CoA + H+ in the cytosol. N-acetylglutamate synthase (EC 2.3.1.1), encoded by 765110.3.2405_19.peg.
- N(2)-acetyl-L-ornithine + H2O <-> Acetate + Ornithine in the cytosol. Acetylornithine deacetylase, reversible (EC 3.5.1.14, 3.5.1.16), encoded by 765110.3.2407_8.peg.
- L-arginine + Glycine <-> guanidinoacetic acid + Ornithine in the cytosol. Glycine Amidinotransferase, Cytosolic (EC 2.1.4.1), encoded by WP_002520051.1 or HMPREF9608_RS05545.
- Carbamoyl phosphate + Ornithine <-> L-citrulline + H+ + phosphate in the cytosol. ornithine carbamoyltransferase (EC 2.1.3.3), encoded by 765110.3.288_21.peg.
- H+ + Ornithine -> CO2 + Putrescine in the cytosol. Ornithine Decarboxylase (EC 4.1.1.17), encoded by WP_002516817.1 or HMPREF9608_RS06875.
- S-Adenosylmethioninamine + Putrescine -> 5-Methylthioadenosine + H+ + Spermidine in the cytosol. Spermidine Synthase (EC 2.5.1.16), encoded by WP_002519472.1.
- 2-acetamido-5-oxopentanoate + NADP+ + phosphate <-> N-acetyl-L-gamma-glutamyl phosphate(3-) + H+ + NADPH in the cytosol. N-acetyl-g-glutamyl-phosphate reductase (EC 1.2.1.38), encoded by 765110.3.2406.peg.
- L-arginine + H2O -> Ornithine + Urea in the cytosol. Arginase (EC 3.5.3.1), encoded by WP_002525482.1.
- L-Glutamate 5-semialdehyde -> 1-Pyrroline-5-carboxylate + H2O + H+ in the cytosol. L-Glutamate 5-Semialdehyde Dehydratase (Spontaneous), no gene assigned.